KBase model GCF_001652465.1: Transport
Organism: Microbacterium aurantiacum
48 reactions and 43 genes.
The model file names no subsystems; reactions are grouped by the subsystem or pathway that their identifiers have in BiGG, VMH, KEGG or MetaCyc, so a group may be only a fragment of its pathway.

reaction | equation | compartment | EC | gene rule | PMID
rxn05614_c0: L-methionine R-oxide transport via ABC system | H2O [cytosol] + ATP [cytosol] + L-methionine R-oxide [extracellular space] → ADP [cytosol] + Phosphate [cytosol] + H+ [cytosol] + L-methionine R-oxide [cytosol] | several | - | A8L33_RS12800 and A8L33_RS12790 | -
rxn10344_c0: Lead (Pb+2) ABC transporter | H2O [cytosol] + ATP [cytosol] + Pb [cytosol] → ADP [cytosol] + Phosphate [cytosol] + H+ [cytosol] + Pb [extracellular space] | several | - | A8L33_RS06635 and A8L33_RS14420 and A8L33_RS00800 and A8L33_RS00820 and A8L33_RS13365 | -
rxn05542_c0: oligopeptide-transporting ATPase | H2O [cytosol] + ATP [cytosol] + L-alanylglycine [extracellular space] → ADP [cytosol] + Phosphate [cytosol] + H+ [cytosol] + L-alanylglycine [cytosol] | several | 3.6.3.23, 3.A.1.5.- | (A8L33_RS12860 and A8L33_RS07790) or A8L33_RS12180 or A8L33_RS02610 or A8L33_RS02625 or (A8L33_RS12880 and A8L33_RS14535 and A8L33_RS07810 and A8L33_RS12190) | -
rxn05545_c0: Dipeptide transport via ABC system (ala-thr) | H2O [cytosol] + ATP [cytosol] + ala-L-Thr-L [extracellular space] → ADP [cytosol] + Phosphate [cytosol] + H+ [cytosol] + ala-L-Thr-L [cytosol] | several | 3.A.1.5.- | (A8L33_RS12860 and A8L33_RS07790) or A8L33_RS12180 or A8L33_RS02610 or A8L33_RS02625 or (A8L33_RS12880 and A8L33_RS14535 and A8L33_RS07810 and A8L33_RS12190) | -
rxn05541_c0: Dipeptide transport via ABC system (ala-glu) | H2O [cytosol] + ATP [cytosol] + ala-L-glu-L [extracellular space] → ADP [cytosol] + Phosphate [cytosol] + H+ [cytosol] + ala-L-glu-L [cytosol] | several | 3.A.1.5.- | (A8L33_RS12860 and A8L33_RS07790) or A8L33_RS12180 or A8L33_RS02610 or A8L33_RS02625 or (A8L33_RS12880 and A8L33_RS14535 and A8L33_RS07810 and A8L33_RS12190) | -
rxn05647_c0: salicin transport via PEP:Pyr PTS | Phosphoenolpyruvate [cytosol] + Salicin [extracellular space] ⇌ Pyruvate [cytosol] + Salicin-6P [cytosol] | several | - | A8L33_RS07260 | -
rxn05539_c0: oligopeptide-transporting ATPase | H2O [cytosol] + ATP [cytosol] + Cys-Gly [extracellular space] → ADP [cytosol] + Phosphate [cytosol] + H+ [cytosol] + Cys-Gly [cytosol] | several | 3.6.3.23, 3.A.1.5.- | (A8L33_RS12860 and A8L33_RS07790) or A8L33_RS12180 or A8L33_RS02610 or A8L33_RS02625 or (A8L33_RS12880 and A8L33_RS14535 and A8L33_RS07810 and A8L33_RS12190) | -
rxn05466_c0: Ammonia transport via diffusion | NH3 [extracellular space] ⇌ NH3 [cytosol] | several | - | A8L33_RS09865 | -
rxn05585_c0: hexanesulfonate transport via ABC system | H2O [cytosol] + ATP [cytosol] + hexanesulfonate [extracellular space] → ADP [cytosol] + Phosphate [cytosol] + H+ [cytosol] + hexanesulfonate [cytosol] | several | - | A8L33_RS10115 and A8L33_RS10120 | -
rxn05535_c0: oligopeptide-transporting ATPase | H2O [cytosol] + ATP [cytosol] + Gly-Met [extracellular space] → ADP [cytosol] + Phosphate [cytosol] + H+ [cytosol] + Gly-Met [cytosol] | several | 3.6.3.23, 3.A.1.5.- | (A8L33_RS12860 and A8L33_RS07790) or A8L33_RS12180 or A8L33_RS02610 or A8L33_RS02625 or (A8L33_RS12880 and A8L33_RS14535 and A8L33_RS07810 and A8L33_RS12190) | -
rxn10113_c0: cytochrome oxidase bo3 (ubiquinol-8: 2.5 protons) | 0.5 O2 [cytosol] + 2.5 H+ [cytosol] + Ubiquinol-8 [cytosol] → H2O [cytosol] + 2.5 H+ [extracellular space] + Ubiquinone-8 [cytosol] | several | - | (A8L33_RS14705 and A8L33_RS14710) or A8L33_RS07180 or (A8L33_RS09300 and A8L33_RS09295) or (A8L33_RS14720 and A8L33_RS14715) | -
rxn05533_c0: oligopeptide-transporting ATPase | H2O [cytosol] + ATP [cytosol] + ala-L-asp-L [extracellular space] → ADP [cytosol] + Phosphate [cytosol] + H+ [cytosol] + ala-L-asp-L [cytosol] | several | 3.6.3.23, 3.A.1.5.- | (A8L33_RS12860 and A8L33_RS07790) or A8L33_RS12180 or A8L33_RS02610 or A8L33_RS02625 or (A8L33_RS12880 and A8L33_RS14535 and A8L33_RS07810 and A8L33_RS12190) | -
rxn12850_c0: Gly-Phe ABC transporters | H2O [cytosol] + ATP [cytosol] + Gly-Phe [extracellular space] → ADP [cytosol] + Phosphate [cytosol] + H+ [cytosol] + Gly-Phe [cytosol] | several | 3.A.1.5.- | (A8L33_RS12860 and A8L33_RS07790) or A8L33_RS12180 or A8L33_RS02610 or A8L33_RS02625 or (A8L33_RS12880 and A8L33_RS14535 and A8L33_RS07810 and A8L33_RS12190) | -
rxn12848_c0: Gly-Cys ABC transporters | H2O [cytosol] + ATP [cytosol] + Gly-Cys [extracellular space] → ADP [cytosol] + Phosphate [cytosol] + H+ [cytosol] + Gly-Cys [cytosol] | several | 3.A.1.5.- | (A8L33_RS12860 and A8L33_RS07790) or A8L33_RS12180 or A8L33_RS02610 or A8L33_RS02625 or (A8L33_RS12880 and A8L33_RS14535 and A8L33_RS07810 and A8L33_RS12190) | -
rxn05547_c0: oligopeptide-transporting ATPase | H2O [cytosol] + ATP [cytosol] + Gly-Gln [extracellular space] → ADP [cytosol] + Phosphate [cytosol] + H+ [cytosol] + Gly-Gln [cytosol] | several | 3.6.3.23, 3.A.1.5.- | (A8L33_RS12860 and A8L33_RS07790) or A8L33_RS12180 or A8L33_RS02610 or A8L33_RS02625 or (A8L33_RS12880 and A8L33_RS14535 and A8L33_RS07810 and A8L33_RS12190) | -
rxn10571_c0: Mg2+-importing ATPase | H2O [cytosol] + ATP [cytosol] + Mg [extracellular space] → ADP [cytosol] + Phosphate [cytosol] + H+ [cytosol] + Mg [cytosol] | several | 3.6.3.2, 7.2.2.m | - | -
rxn05549_c0: monosaccharide-transporting ATPase | H2O [cytosol] + ATP [cytosol] + Thyminose [extracellular space] → ADP [cytosol] + Phosphate [cytosol] + H+ [cytosol] + Thyminose [cytosol] | several | 3.6.3.17 | A8L33_RS07200 | -
rxn05506_c0: Arsenate transporter | Arsenate [cytosol] → Arsenate [extracellular space] | several | - | A8L33_RS09900 | -
rxn05315_c0: ZN2t4 | Zn2+ [cytosol] + H+ [extracellular space] + K+ [extracellular space] ⇌ Zn2+ [extracellular space] + H+ [cytosol] + K+ [cytosol] | several | - | A8L33_RS14400 | -
rxn12851_c0: Gly-Try ABC transporters | H2O [cytosol] + ATP [cytosol] + Gly-Tyr [extracellular space] → ADP [cytosol] + Phosphate [cytosol] + H+ [cytosol] + Gly-Tyr [cytosol] | several | 3.A.1.5.- | (A8L33_RS12860 and A8L33_RS07790) or A8L33_RS12180 or A8L33_RS02610 or A8L33_RS02625 or (A8L33_RS12880 and A8L33_RS14535 and A8L33_RS07810 and A8L33_RS12190) | -
rxn05209_c0: Proton sodium antiport | H+ [cytosol] + Na+ [extracellular space] ⇌ H+ [extracellular space] + Na+ [cytosol] | several | - | A8L33_RS12575 or A8L33_RS04710 or A8L33_RS04710 | -
rxn05613_c0: L-methionine S-oxide transport via ABC system | H2O [cytosol] + ATP [cytosol] + L-Methionine S-oxide [extracellular space] → ADP [cytosol] + Phosphate [cytosol] + H+ [cytosol] + L-Methionine S-oxide [cytosol] | several | - | A8L33_RS12800 and A8L33_RS12790 | -
rxn05544_c0: oligopeptide-transporting ATPase | H2O [cytosol] + ATP [cytosol] + Ala-Leu [extracellular space] → ADP [cytosol] + Phosphate [cytosol] + H+ [cytosol] + Ala-Leu [cytosol] | several | 3.6.3.23, 3.A.1.5.- | (A8L33_RS12860 and A8L33_RS07790) or A8L33_RS12180 or A8L33_RS02610 or A8L33_RS02625 or (A8L33_RS12880 and A8L33_RS14535 and A8L33_RS07810 and A8L33_RS12190) | -
rxn05517_c0: cadminum transport out via antiport | H+ [extracellular space] + K+ [extracellular space] + Cd2+ [cytosol] ⇌ H+ [cytosol] + K+ [cytosol] + Cd2+ [extracellular space] | several | - | A8L33_RS14400 | -
rxn05599_c0: cysteate transport via ABC system | H2O [cytosol] + ATP [cytosol] + L-Cysteate [extracellular space] → ADP [cytosol] + Phosphate [cytosol] + H+ [cytosol] + L-Cysteate [cytosol] | several | - | A8L33_RS10115 and A8L33_RS10120 | -
rxn05225_c0: glucose/mannose:H+ permease | D-Glucose [extracellular space] + H+ [cytosol] + D-Mannose [cytosol] ⇌ D-Glucose [cytosol] + H+ [extracellular space] + D-Mannose [extracellular space] | several | - | A8L33_RS12750 | -
rxn05537_c0: oligopeptide-transporting ATPase | H2O [cytosol] + ATP [cytosol] + gly-asp-L [extracellular space] → ADP [cytosol] + Phosphate [cytosol] + H+ [cytosol] + gly-asp-L [cytosol] | several | 3.6.3.23 | (A8L33_RS12860 and A8L33_RS07790) or A8L33_RS12180 or A8L33_RS02610 or A8L33_RS02625 or (A8L33_RS12880 and A8L33_RS14535 and A8L33_RS07810 and A8L33_RS12190) | -
rxn05620_c0: MOPS transport via ABC system | H2O [cytosol] + ATP [cytosol] + MOPS [extracellular space] → ADP [cytosol] + Phosphate [cytosol] + H+ [cytosol] + MOPS [cytosol] | several | - | A8L33_RS10115 and A8L33_RS10120 | -
rxn05538_c0: Dipeptide transport via ABC system (gly-pro-L) | H2O [cytosol] + ATP [cytosol] + gly-pro-L [extracellular space] → ADP [cytosol] + Phosphate [cytosol] + H+ [cytosol] + gly-pro-L [cytosol] | several | 3.A.1.5.- | (A8L33_RS12860 and A8L33_RS07790) or A8L33_RS12180 or A8L33_RS02610 or A8L33_RS02625 or (A8L33_RS12880 and A8L33_RS14535 and A8L33_RS07810 and A8L33_RS12190) | -
rxn05651_c0: sulfate transport in via proton symport | Sulfate [extracellular space] + H+ [extracellular space] ⇌ Sulfate [cytosol] + H+ [cytosol] | several | 2.A.53.-.- | A8L33_RS00390 | -
rxn10043_c0: cytochrome-c oxidase (H+/e- = 2) | 0.5 O2 [cytosol] + 6 H+ [cytosol] + 2 Cytochrome c2+ [cytosol] ⇌ H2O [cytosol] + 4 H+ [extracellular space] + 2 Cytochrome c3+ [cytosol] | several | 1.9.3.1 | A8L33_RS09280 and A8L33_RS13340 and A8L33_RS09310 and A8L33_RS09275 | -
rxn05644_c0: D-ribose transport out via ABC system | H2O [cytosol] + ATP [cytosol] + D-Ribose [cytosol] → ADP [cytosol] + Phosphate [cytosol] + H+ [cytosol] + D-Ribose [extracellular space] | several | 3.A.1.2.- | A8L33_RS07200 | -
rxn12849_c0: Gly-Leu ABC transporters | H2O [cytosol] + ATP [cytosol] + Gly-Leu [extracellular space] → ADP [cytosol] + Phosphate [cytosol] + H+ [cytosol] + Gly-Leu [cytosol] | several | 3.A.1.5.- | (A8L33_RS12860 and A8L33_RS07790) or A8L33_RS12180 or A8L33_RS02610 or A8L33_RS02625 or (A8L33_RS12880 and A8L33_RS14535 and A8L33_RS07810 and A8L33_RS12190) | -
rxn05223_c0: Biotin ABC transporter | H2O [cytosol] + ATP [cytosol] + BIOT [extracellular space] → ADP [cytosol] + Phosphate [cytosol] + H+ [cytosol] + BIOT [cytosol] | several | - | A8L33_RS09575 | -
rxn05149_c0: ABC-type manganese permease complex | H2O [cytosol] + ATP [cytosol] + Mn2+ [extracellular space] → ADP [cytosol] + Phosphate [cytosol] + Mn2+ [cytosol] + H+ [cytosol] | several | 3.6.3.35, 3.A.1.15.-, 7.2.2.c | A8L33_RS02710 and A8L33_RS02720 and A8L33_RS02715 | -
rxn05468_c0: O2 transport via diffusion | O2 [extracellular space] ⇌ O2 [cytosol] | several | - | - | -
rxn09692_c0: choline transport via proton symport | H+ [extracellular space] + Choline [extracellular space] ⇌ H+ [cytosol] + Choline [cytosol] | several | - | A8L33_RS02885 | -
rxn05534_c0: Dipeptide transport via ABC system (gly-glu) | H2O [cytosol] + ATP [cytosol] + gly-glu-L [extracellular space] → ADP [cytosol] + Phosphate [cytosol] + H+ [cytosol] + gly-glu-L [cytosol] | several | - | (A8L33_RS12860 and A8L33_RS07790) or A8L33_RS12180 or A8L33_RS02610 or A8L33_RS02625 or (A8L33_RS12880 and A8L33_RS14535 and A8L33_RS07810 and A8L33_RS12190) | -
rxn05540_c0: oligopeptide-transporting ATPase | H2O [cytosol] + ATP [cytosol] + Ala-Gln [extracellular space] → ADP [cytosol] + Phosphate [cytosol] + H+ [cytosol] + Ala-Gln [cytosol] | several | 3.6.3.23, 3.A.1.5.- | (A8L33_RS12860 and A8L33_RS07790) or A8L33_RS12180 or A8L33_RS02610 or A8L33_RS02625 or (A8L33_RS12880 and A8L33_RS14535 and A8L33_RS07810 and A8L33_RS12190) | -
rxn05536_c0: Dipeptide transport via ABC system (met-ala) | H2O [cytosol] + ATP [cytosol] + met-L-ala-L [extracellular space] → ADP [cytosol] + Phosphate [cytosol] + H+ [cytosol] + met-L-ala-L [cytosol] | several | 3.A.1.5.- | (A8L33_RS12860 and A8L33_RS07790) or A8L33_RS12180 or A8L33_RS02610 or A8L33_RS02625 or (A8L33_RS12880 and A8L33_RS14535 and A8L33_RS07810 and A8L33_RS12190) | -
rxn05546_c0: Dipeptide transport via ABC system (gly-asn) | H2O [cytosol] + ATP [cytosol] + gly-asn-L [extracellular space] → ADP [cytosol] + Phosphate [cytosol] + H+ [cytosol] + gly-asn-L [cytosol] | several | 3.A.1.5.- | (A8L33_RS12860 and A8L33_RS07790) or A8L33_RS12180 or A8L33_RS02610 or A8L33_RS02625 or (A8L33_RS12880 and A8L33_RS14535 and A8L33_RS07810 and A8L33_RS12190) | -
rxn05543_c0: oligopeptide-transporting ATPase | H2O [cytosol] + ATP [cytosol] + Ala-His [extracellular space] → ADP [cytosol] + Phosphate [cytosol] + H+ [cytosol] + Ala-His [cytosol] | several | 3.6.3.23, 3.A.1.5.- | (A8L33_RS12860 and A8L33_RS07790) or A8L33_RS12180 or A8L33_RS02610 or A8L33_RS02625 or (A8L33_RS12880 and A8L33_RS14535 and A8L33_RS07810 and A8L33_RS12190) | -
rxn05467_c0: CO2 transporter via diffusion | CO2 [extracellular space] ⇌ CO2 [cytosol] | several | - | - | -
rxn10473_c0: chlorideion transport out via diffusion | Cl- [extracellular space] → Cl- [cytosol] | several | - | - | -
rxn10474_c0: cobalt transport in/out via permease (no H+) | Co2+ [extracellular space] → Co2+ [cytosol] | several | - | - | -
rxn12376_c0: transport of 4-hydroxybenzyl alcohol [extraorganism-cytosol](passive) | 4-Hydroxy-benzylalcohol [cytosol] → 4-Hydroxy-benzylalcohol [extracellular space] | several | - | - | -
rxn10481_c0: Copper transport via ABC system | H2O [cytosol] + ATP [cytosol] + Cu2+ [extracellular space] → ADP [cytosol] + Phosphate [cytosol] + Cu2+ [cytosol] + H+ [cytosol] | several | - | A8L33_RS06635 and A8L33_RS14420 and A8L33_RS00800 and A8L33_RS00820 and A8L33_RS13365 | -
rxn05528_c0: Copper-transporting ATPase | H2O [cytosol] + ATP [cytosol] + Cu2+ [cytosol] → ADP [cytosol] + Phosphate [cytosol] + Cu2+ [extracellular space] + H+ [cytosol] | several | 3.6.3.-, 3.6.3.4, 3.A.3.-.- | A8L33_RS06635 and A8L33_RS14420 and A8L33_RS00800 and A8L33_RS00820 and A8L33_RS13365 | -